Alanine and Aspartate Metabolism in Bacteroides ovatus ATCC 8483
Subsystem of EMBL GEMs Bacteroides ovatus ATCC 8483, a genome-scale metabolic model of Bacteroides ovatus ATCC 8483. It holds 8 reactions and 13 genes.
The model file names no subsystems; reactions are grouped by the subsystem or pathway that their identifiers have in BiGG, VMH, KEGG or MetaCyc, so a group may be only a fragment of its pathway.

- L-Alanine <=> D-Alanine in the cytosol. Alanine racemase (EC 5.1.1.1), encoded by Bovatus_RS21280 [WP_015532379_1].
- 2-Oxoglutarate + L-Alanine <=> L-Glutamate + Pyruvate in the cytosol. L-alanine transaminase (EC 2.6.1.2), encoded by Bovatus_RS18675 [WP_004299776_1] or Bovatus_RS07630 [WP_004300623_1].
- 2-Oxoglutarate + L-Aspartate <=> L-Glutamate + Oxaloacetate in the cytosol. Aspartate transaminase (EC 2.6.1.1), encoded by Bovatus_RS09625 [WP_004296787_1] or Bovatus_RS19800 [WP_004297265_1] or Bovatus_RS05870 [WP_004300087_1] or Bovatus_RS02645 [WP_004300428_1] or Bovatus_RS07630 [WP_004300623_1] or Bovatus_RS11655 [WP_004323563_1].
- L-Asparagine + H2O => L-Aspartate + Ammonium in the periplasm. L-asparaginase (EC 3.5.1.38), encoded by ansB [WP_004296386_1] or Bovatus_RS05975 [WP_004300111_1].
- L-Asparagine + H2O => L-Aspartate + Ammonium in the cytosol. L-asparaginase (EC 3.5.1.38), encoded by ansB [WP_004296386_1] or Bovatus_RS05975 [WP_004300111_1].
- L-Aspartate + ATP + L-Glutamine + H2O => AMP + L-Asparagine + L-Glutamate + H+ + Diphosphate in the cytosol. Asparagine synthase (glutamine-hydrolysing) (EC 6.3.5.4), encoded by asnB [WP_004300078_1].
- L-Aspartate + ATP + Ammonium => AMP + L-Asparagine + H+ + Diphosphate in the cytosol. Asparagine synthetase (EC 6.3.1.1), encoded by asnA [WP_004299370_1].
- L-Aspartate => Fumarate + Ammonium in the cytosol. L-aspartase (EC 4.3.1.1), encoded by aspA [WP_004296384_1].